KBase model GCF_000967915.1: Pentose phosphate pathway
Organism: Acholeplasma brassicae
13 reactions and 13 genes.
The model file names no subsystems; reactions are grouped by the subsystem or pathway that their identifiers have in BiGG, VMH, KEGG or MetaCyc, so a group may be only a fragment of its pathway.

- ATP + D-Ribose ⇌ ADP + H+ + ribose-5-phosphate in the cytosol. ATP:D-ribose 5-phosphotransferase (EC 2.7.1.15), encoded by BN853_RS00875. KEGG R01051.
- ribose-5-phosphate ⇌ D-Ribulose5-phosphate in the cytosol. D-ribose-5-phosphate aldose-ketose-isomerase (EC 5.3.1.6), encoded by BN853_RS01690. KEGG R01056.
- D-Ribulose5-phosphate ⇌ D-Xylulose5-phosphate in the cytosol. D-Ribulose-5-phosphate 3-epimerase (EC 5.1.3.1), encoded by BN853_RS02630. KEGG R01529.
- Glyceraldehyde3-phosphate + Sedoheptulose7-phosphate ⇌ ribose-5-phosphate + D-Xylulose5-phosphate in the cytosol. Sedoheptulose-7-phosphate:D-glyceraldehyde-3-phosphate glycolaldehyde transferase (EC 2.2.1.1), encoded by BN853_RS01050. KEGG R01641.
- ATP + ribose-5-phosphate ⇌ AMP + H+ + PRPP in the cytosol. ATP:D-ribose-5-phosphate diphosphotransferase (EC 2.7.6.1), encoded by BN853_RS00080. KEGG R01049.
- Ribose 1-phosphate ⇌ ribose-5-phosphate in the cytosol. D-Ribose 1,5-phosphomutase (EC 5.4.2.2, 5.4.2.7), encoded by BN853_RS04515. KEGG R01057.
- ATP + 2-keto-3-deoxygluconate ⇌ ADP + H+ + 2-Keto-3-deoxy-6-phosphogluconate in the cytosol. ATP:2-dehydro-3-deoxy-D-gluconate 6-phosphotransferase (EC 2.7.1.178, 2.7.1.45), encoded by BN853_RS07995 and BN853_RS04355 and BN853_RS04345. KEGG R01541.
- 2-Keto-3-deoxy-6-phosphogluconate ⇌ Pyruvate + Glyceraldehyde3-phosphate in the cytosol. 2-dehydro-3-deoxy-D-gluconate-6-phosphate D-glyceraldehyde-3-phosphate-lyase (EC 4.1.2.-, 4.1.2.14), encoded by BN853_RS04340. KEGG R05605.
- deoxyribose-5-phosphate ⇌ Acetaldehyde + Glyceraldehyde3-phosphate in the cytosol. 2-deoxy-D-ribose-5-phosphate acetaldehyde-lyase (D-glyceraldehyde-3-phosphate-forming) (EC 4.1.2.4), encoded by BN853_RS03945. KEGG R01066.
- deoxyribose-1-phosphate ⇌ deoxyribose-5-phosphate in the cytosol. 2-Deoxy-D-ribose 1-phosphate 1,5-phosphomutase (EC 5.4.2.7), encoded by BN853_RS04515. KEGG R02749.
- ADP + H+ + deoxyribose-5-phosphate ⇌ ATP + Thyminose in the cytosol. Deoxyribokinase (EC 2.7.1.15), encoded by BN853_RS00875. KEGG R02750.
- NADP + 6-Phospho-D-gluconate → NADPH + CO2 + D-Ribulose5-phosphate in the cytosol. 6-Phospho-D-gluconate:NADP+ 2-oxidoreductase (decarboxylating) (EC 1.1.1.351, 1.1.1.44), encoded by BN853_RS07990. KEGG R01528.
- NADP + beta-D-Glucose 6-phosphate ⇌ NADPH + H+ + 6-phospho-D-glucono-1-5-lactone in the cytosol. beta-D-Glucose-6-phosphate:NADP+ 1-oxoreductase (EC 1.1.1.49), encoded by BN853_RS06405. KEGG R02736.